One subsystem of SRR9222232.asm1 (Gibbons-Lab/2021_microbiome_course_data), a genome-scale metabolic model of an organism or community that the file does not name: 7 reactions and 5 genes.
The model file names no subsystems; reactions are grouped by the subsystem or pathway that their identifiers have in BiGG, VMH, KEGG or MetaCyc, so a group may be only a fragment of its pathway.

1. DACL
   4-aminobenzoate-glutamate + H2O + H+ <=> 4-Aminobenzoate + D-Glutamate  (cytosol)

2. Dihydropteroate synthase
   2 Amino 4 hydroxy 6 hydroxymethyl 7 8 dihydropteridine + 4-Aminobenzoate => Dihydropteroate + H2O  (cytosol)
   Genes: k79_85_55

3. Dihydrofolate:NAD+ oxidoreductase, EC 1.5.1.3
   Folate + H+ + NADH => 7,8-Dihydrofolate + NAD+  (cytosol)
   Genes: k79_86_53 or k79_86_54

4. Dihydroneopterin aldolase
   Dihydroneopterin => 2 Amino 4 hydroxy 6 hydroxymethyl 7 8 dihydropteridine + Glycolaldehyde  (cytosol)
   Genes: k79_85_56 or k79_85_57

5. PABB, EC 2.6.1.85
   Chorismate + Ammonium => 4-amino-4-deoxychorismate + H2O  (cytosol)

6. 5,6,7,8-Tetrahydrofolate:NAD+ oxidoreductase, EC 1.5.1.3
   Folate + 2 H+ + 2 NADH => 2 NAD+ + 5,6,7,8-Tetrahydrofolate  (cytosol)
   Genes: k79_86_53 or k79_86_54

7. 5,6,7,8-Tetrahydrofolate:NADP+ oxidoreductase, EC 1.5.1.3
   Folate + 2 H+ + 2 NADPH => 2 NADP+ + 5,6,7,8-Tetrahydrofolate  (cytosol)
   Genes: k79_86_53 or k79_86_54

Genes: k79_86_53, k79_86_54, k79_85_56, k79_85_57, k79_85_55

Subsystem: Folate biosynthesis